One subsystem of Path2Models BMID000000140775, a genome-scale metabolic model of Clostridium difficile (strain CD196): 2 reactions and 11 genes.
The model assigns no subsystems; reactions are grouped by the KEGG pathway of their KEGG reaction, so a group may be only a fragment of its pathway. Arrows are two-way because the pipeline did not curate directions.

1. L-Phenylalanine:2-oxoglutarate aminotransferase, EC 2.6.1.1, 2.6.1.24, 2.6.1.42, 2.6.1.5, 2.6.1.57, 2.6.1.58, 2.6.1.60, 2.6.1.7, 2.6.1.9
   2-oxoglutarate + L-phenylalanine <-> keto-phenylpyruvate + L-glutamate  (intracellular)
   Genes: CD196_2223 or CD196_1421 or CD196_2064 or CD196_0117 or CD196_1202 or CD196_2672 or MetaCyc_GJED_191_MONOMER or MetaCyc_GJED_1288_MONOMER or MetaCyc_GJED_2309_MONOMER or MetaCyc_GJED_2447_MONOMER or MetaCyc_GJED_2762_MONOMER
   KEGG R00694

2. L-phenylalanine:pyruvate aminotransferase, EC 2.6.1.58
   pyruvate + L-phenylalanine <-> keto-phenylpyruvate + L-alanine zwitterion  (intracellular)
   Genes: CD196_0117 or CD196_1202 or CD196_1421 or CD196_2064 or CD196_2223 or CD196_2672
   KEGG R00692

Subsystem: Tropane, piperidine and pyridine alkaloid biosynthesis